De Novo Triacylglycerol Biosynthesis TG(19:0/21:0/14:0) (SMP0026168, PW027043)

Organism: Homo sapiens
Category: Metabolic

Summary
A triglyceride (TG, triacylglycerol, TAG, or triacylglyceride) is an ester derived from glycerol and three fatty acids. Triglycerides are the main constituents of body fat in humans and other animals, as well as vegetable fat. They are also present in the blood to enable the bidirectional transference of adipose fat and blood glucose from the liver, and are a major component of human skin oils. (Wikipedia) De novo biosynthesis of triglycerides is also known as the phosphatidic acid pathway, and it is mainly associated with the liver and adipose tissue. All membrane-localized enzymes are coloured dark green in the image. First, dihydroxyacetone phosphate (or glycerone phosphate) from glycolysis is used by the cytosolic enzyme glycerol-3-phosphate dehydrogenase [NAD(+)] to synthesize sn-glycerol 3-phosphate. Second, the mitochondrial outer membrane enzyme glycerol-3-phosphate acyltransferase esterifies an acyl-group to the sn-1 position of sn-glycerol 3-phosphate to form 1-acyl-sn-glycerol 3-phosphate (lysophosphatidic acid or LPA). The next three steps are localized to the endoplasmic reticulum membrane. The enzyme 1-acyl-sn-glycerol-3-phosphate acyltransferase converts LPA into phosphatidic acid (1,2-diacyl-sn-glycerol 3-phosphate) by esterifying an acyl-group to the sn-2 position of the glycerol backbone. Next, magnesium-dependent phosphatidate phosphatase catalyzes the conversion of phosphatidic acid into diacylglycerol. Last, the enzyme diacylglycerol O-acyltransferase synthesizes triacylglycerol from diacylglycerol and a fatty acyl-CoA.

Reactions
1. NADH + Dihydroxyacetone phosphate + Hydrogen Ion => NAD + Glycerol 3-phosphate; catalyst: Glycerol-3-phosphate dehydrogenase [NAD(+)], cytoplasmic (GPD1)
2. Nonadecanoyl-CoA + Glycerol 3-phosphate => Coenzyme A + LPA(19:0/0:0); catalyst: Glycerol-3-phosphate acyltransferase 1, mitochondrial (GPAM)
3. Heneicosanoyl-CoA + LPA(19:0/0:0) => Coenzyme A + PA(19:0/21:0); catalyst: 1-acyl-sn-glycerol-3-phosphate acyltransferase alpha (AGPAT1)
4. Water + PA(19:0/21:0) => DG(19:0/21:0/0:0) + Phosphate; catalyst: Phosphatidate phosphatase LPIN1 (LPIN1)
5. DG(19:0/21:0/0:0) + Tetradecanoyl-CoA => Coenzyme A + TG(19:0/21:0/14:0); catalyst: Diacylglycerol O-acyltransferase 1 (DGAT1)

Linked pathways
Glycolysis via Dihydroxyacetone phosphate

Proteins
Glycerol-3-phosphate acyltransferase 1, mitochondrial (GPAM, Q9HCL2); Glycerol-3-phosphate dehydrogenase [NAD(+)], cytoplasmic (GPD1, P21695); 1-acyl-sn-glycerol-3-phosphate acyltransferase alpha (AGPAT1, Q99943); Diacylglycerol O-acyltransferase 1 (DGAT1, O75907); Phosphatidate phosphatase LPIN1 (LPIN1, Q14693)

Metabolites
Coenzyme A; DG(19:0/21:0/0:0); Dihydroxyacetone phosphate; Glycerol 3-phosphate; Heneicosanoyl-CoA; Hydrogen Ion; LPA(19:0/0:0); NAD; NADH; Nonadecanoyl-CoA; PA(19:0/21:0); Phosphate; TG(19:0/21:0/14:0); Tetradecanoyl-CoA; Water

References
PMID 18238778, PMID 21873652, PMID 16214399, PMID 8944226, PMID 24549054, PMID 7772607, PMID 14702039, PMID 17974005